E. coli iJR904 (bioasp/meneco-pp): Lipopolysaccharide Biosynthesis / Recycling
Organism: an organism or community that the file does not name
54 reactions.
The model file names no subsystems; reactions are grouped by the subsystem or pathway that their identifiers have in BiGG, VMH, KEGG or MetaCyc, so a group may be only a fragment of its pathway.

- 2 Undecaprenyl-diphospho N-acetylglucosamine-N-acetylmannosaminuronate-N-acetamido-4,6-dideoxy-D-galactose → Undecaprenyl diphosphate + H+ + (enterobacterial common antigen)x2 undecaprenyl-diphosphate in the periplasm. Enterobacterial common antigen polymerase (periplasm), no gene assigned.
- (enterobacterial common antigen)x2 undecaprenyl-diphosphate + Undecaprenyl-diphospho N-acetylglucosamine-N-acetylmannosaminuronate-N-acetamido-4,6-dideoxy-D-galactose → (enterobacterial common antigen)x3 undecaprenyl-diphosphate + Undecaprenyl diphosphate + H+ in the periplasm. Enterobacterial common antigen polymerase (periplasm), no gene assigned.
- (enterobacterial common antigen)x3 undecaprenyl-diphosphate + Undecaprenyl-diphospho N-acetylglucosamine-N-acetylmannosaminuronate-N-acetamido-4,6-dideoxy-D-galactose → (enterobacterial common antigen)x4 undecaprenyl-diphosphate + Undecaprenyl diphosphate + H+ in the periplasm. Enterobacterial common antigen polymerase (periplasm), no gene assigned.
- Core oligosaccharide lipid A + (enterobacterial common antigen)x4 undecaprenyl-diphosphate → (enterobacterial common antigen)x4 core oligosaccharide lipid A + Undecaprenyl diphosphate + H+ in the periplasm. Enterobacterial common antigen (x4) O-antigen ligase (periplasm), no gene assigned.
- (enterobacterial common antigen)x4 core oligosaccharide lipid A [periplasm] → (enterobacterial common antigen)x4 core oligosaccharide lipid A [extraorganism]. Enterobacterial common antigen (x4) core oligosaccharide lipid A transport (periplasm to extracellular), no gene assigned.
- ATP C10H12N5O13P3 + Heptosyl-heptosyl-kdo2-lipidA → ADP C10H12N5O10P2 + H+ + Phospho-heptosyl-heptosyl-kdo2-lipidA in the cytosol. LPS heptose kinase I (LPS core synthesis), no gene assigned.
- adphep-LD + Phospho-heptosyl-heptosyl-kdo2-lipidA → ADP C10H12N5O10P2 + H+ + Heptosyl-phospho-heptosyl-heptosyl-kdo2-lipidA in the cytosol. Heptosyltransferase III (LPS core synthesis), no gene assigned.
- ATP C10H12N5O13P3 + Heptosyl-phospho-heptosyl-heptosyl-kdo2-lipidA → ADP C10H12N5O10P2 + Phospho-heptosyl-phospho-heptosyl-heptosyl-kdo2-lipidA + H+ in the cytosol. LPS heptose kinase II (LPS core synthesis), no gene assigned.
- D-Arabinose 5-phosphate + H2O + Phosphoenolpyruvate → 3-Deoxy-D-manno-octulosonate 8-phosphate + Phosphate in the cytosol. 3-deoxy -D-manno-octulosonic -acid 8-phosphate synthase (EC 2.5.1.55), no gene assigned.
- H2O + 3-Deoxy-D-manno-octulosonate 8-phosphate → Phosphate + 3-Deoxy-D-manno-2-octulosonate in the cytosol. 3-deoxy-manno-octulosonate-8-phosphatase (EC 3.1.3.45), no gene assigned.
- CTP C9H12N3O14P3 + 3-Deoxy-D-manno-2-octulosonate → CMP-3-deoxy-D-manno-octulosonate + Diphosphate in the cytosol. 3-deoxy-manno-octulosonate cytidylyltransferase (EC 2.7.7.38), no gene assigned.
- CMP-3-deoxy-D-manno-octulosonate + 2,3,2'3'-Tetrakis(beta-hydroxymyristoyl)-D-glucosaminyl-1,6-beta-D-glucosamine 1,4'-bisphosphate → H+ + KDO-lipid IV(A) + CMP C9H12N3O8P in the cytosol. 3-deoxy-D-manno-octulosonic acid transferase (EC 2.4.99.12), no gene assigned.
- CMP-3-deoxy-D-manno-octulosonate + KDO-lipid IV(A) → H+ + KDO(2)-lipid IV(A) + CMP C9H12N3O8P in the cytosol. 3-deoxy-D-manno-octulosonic acid transferase (EC 2.4.99.13), no gene assigned.
- Dodecanoyl-ACP (n-C12:0ACP) + KDO(2)-lipid IV(A) → ACP + KDO(2)-lipid IV(A) with laurate in the cytosol. Endotoxin Synthesis (lauroyl transferase) (EC 2.3.1.241), no gene assigned.
- (R)-3-Hydroxytetradecanoyl-[acyl-carrier protein] + UDP-N-acetyl-D-glucosamine ⇌ UDP-3-O-(3-hydroxytetradecanoyl)-N-acetylglucosamine + ACP in the cytosol. UDP-N-acetylglucosamine acyltransferase (EC 2.3.1.129), no gene assigned.
- H2O + UDP-3-O-(3-hydroxytetradecanoyl)-N-acetylglucosamine → Acetate + UDP-3-O-(3-hydroxytetradecanoyl)-D-glucosamine in the cytosol. UDP-3-O-acetylglucosamine deacetylase (EC 3.5.1.108), no gene assigned.
- (R)-3-Hydroxytetradecanoyl-[acyl-carrier protein] + UDP-3-O-(3-hydroxytetradecanoyl)-D-glucosamine → H+ + UDP-2,3-bis(3-hydroxytetradecanoyl)glucosamine + ACP in the cytosol. UDP-3-O-(3-hydroxymyristoyl)glucosamine acyltransferase (EC 2.3.1.191), no gene assigned.
- 2,3-Bis(3-hydroxytetradecanoyl)-beta-D-glucosaminyl 1-phosphate + UDP-2,3-bis(3-hydroxytetradecanoyl)glucosamine → H+ + Lipid A Disaccharide + UDP C9H11N2O12P2 in the cytosol. Lipid A disaccaride synthase (EC 2.4.1.182), no gene assigned.
- ATP C10H12N5O13P3 + Lipid A Disaccharide → ADP C10H12N5O10P2 + 2,3,2'3'-Tetrakis(beta-hydroxymyristoyl)-D-glucosaminyl-1,6-beta-D-glucosamine 1,4'-bisphosphate + H+ in the cytosol. Tetraacyldisaccharide 4'kinase (EC 2.7.1.130), no gene assigned.
- KDO(2)-lipid IV(A) with laurate + Myristoyl-ACP (n-C14:0ACP) → KDO(2)-lipid (A) + ACP in the cytosol. Endotoxin Synthesis (myristoyl transferase) (EC 2.3.1.243), no gene assigned.
- adphep-LD + KDO(2)-lipid (A) → ADP C10H12N5O10P2 + H+ + Heptosyl-kdo2-lipidA in the cytosol. Heptosyltransferase I (LPS core synthesis) (EC 2.4), no gene assigned.
- ATP C10H12N5O13P3 [cytosol] + H2O [cytosol] + KDO(2)-lipid (A) [cytosol] → ADP C10H12N5O10P2 [cytosol] + KDO(2)-lipid (A) [periplasm] + H+ [cytosol] + Phosphate [cytosol]. Lipid A transport via ABC system (periplasm), no gene assigned.
- KDO(2)-lipid (A) [periplasm] → KDO(2)-lipid (A) [extraorganism]. Lipid A transport via vector (periplasm to extracellular), no gene assigned.
- H+ + Hexadecanoate (n-C16:0) + KDO(2)-lipid (A) → Hepta-acylated KDO(2)-lipid (A) + H2O in the extraorganism. Lipid A:hexadecanoate transferase (n-C16:0) (extracellular membrane), no gene assigned.
- KDO(2)-lipid (A) + Phosphatidylethanolamine (dihexadec-9enoyl, n-C16:1) → 1,2-Diacyl-sn-glycerol (dihexadec-9-enoyl, n-C16:1) + Phosphoethanolamine KDO(2)-lipid (A) in the periplasm. Phosphoethanolamine transferase (c-C16:1), no gene assigned.
- Phosphoethanolamine KDO(2)-lipid (A) [periplasm] → Phosphoethanolamine KDO(2)-lipid (A) [extraorganism]. Phosphoethanolamine lipid A transport via vector (periplasm to extracellular), no gene assigned.
- KDO(2)-lipid (A) + Phosphatidylethanolamine (dioctadec-11-enoyl, n-C18:1) → Phosphoethanolamine KDO(2)-lipid (A) + 1,2-Diacyl-sn-glycerol (dioctadec-11-enoyl, n-C18:1) in the periplasm. Phosphoethanolamine transferase (c-C16:1), no gene assigned.
- Cis-hexadec-9-enoyl-[acyl-carrier protein] (n-C16:1) + KDO(2)-lipid IV(A) → ACP + KDO(2)-lipid IV(A) with palmitoleoyl in the cytosol. Endotoxin Synthesis (palmitoleoyl ACP), no gene assigned.
- KDO(2)-lipid IV(A) with palmitoleoyl + Myristoyl-ACP (n-C14:0ACP) → Cold adapted KDO(2)-lipid (A) + ACP in the cytosol. Endotoxin Synthesis (myristoyl transferase), no gene assigned.
- ATP C10H12N5O13P3 [cytosol] + H2O [cytosol] + Cold adapted KDO(2)-lipid (A) [cytosol] → ADP C10H12N5O10P2 [cytosol] + H+ [cytosol] + Cold adapted KDO(2)-lipid (A) [periplasm] + Phosphate [cytosol]. Lipid (cold) A transport via ABC system (periplasm), no gene assigned.
- Cold adapted KDO(2)-lipid (A) [periplasm] → Cold adapted KDO(2)-lipid (A) [extraorganism]. Cold lipid A transport via vector (periplasm to extracellular), no gene assigned.
- Core oligosaccharide lipid A + Undecaprenyl phosphate-4-amino-4-deoxy-L-arabinose → 4-Amino-4-deoxy-L-arabinose modified core oligosaccharide lipid A + Undecaprenyl phosphate in the periplasm. LA4NTpp, no gene assigned.
- 4-Amino-4-deoxy-L-arabinose modified core oligosaccharide lipid A [periplasm] → 4-Amino-4-deoxy-L-arabinose modified core oligosaccharide lipid A [extraorganism]. Arabinose modified core oligosaccharide lipid A transport via vector (periplasm to extracellular), no gene assigned.
- (O16 antigen)x4 core oligosaccharide lipid A [periplasm] → (O16 antigen)x4 core oligosaccharide lipid A [extraorganism]. O16 antigen (x4) core oligosaccharide lipid A transport (periplasm to extracellular), no gene assigned.
- Acetyl-CoA + Rhamanosyl-N-acetylglucosamyl-undecaprenyl diphosphate → O-acetyl-rhamanosyl-N-acetylglucosamyl-undecaprenyl diphosphate + Coenzyme A in the cytosol. Rhamanosyl-N-acetylglucosamyl-undecaprenyl diphosphate O-acetyltransferase (LPS O16 antigen biosynthesis), no gene assigned.
- O-acetyl-rhamanosyl-N-acetylglucosamyl-undecaprenyl diphosphate + UDPglucose → H+ + Glucosyl-O-acetyl-rhamanosyl-N-acetylglucosamyl-undecaprenyl diphosphate + UDP C9H11N2O12P2 in the cytosol. Glucosyltransferase I (LPS O16 antigen biosynthesis), no gene assigned.
- Glucosyl-O-acetyl-rhamanosyl-N-acetylglucosamyl-undecaprenyl diphosphate + UDP-D-galacto-1,4-furanose → H+ + Galactofuranosyl-glucosyl-O-acetyl-rhamanosyl-N-acetylglucosamyl-undecaprenyl diphosphate + UDP C9H11N2O12P2 in the cytosol. Galactofuranosyltransferase (LPS O16 antigen biosynthesis), no gene assigned.
- Galactofuranosyl-glucosyl-O-acetyl-rhamanosyl-N-acetylglucosamyl-undecaprenyl diphosphate + UDPglucose → H+ + O16 antigen undecaprenyl diphosphate + UDP C9H11N2O12P2 in the cytosol. Glucosyltransferase II (LPS O16 antigen biosynthesis), no gene assigned.
- O16 antigen undecaprenyl diphosphate [cytosol] → O16 antigen undecaprenyl diphosphate [periplasm]. O16 antigen (flippase, cytoplasm to periplasm), no gene assigned.
- 2 O16 antigen undecaprenyl diphosphate → (O16 antigen)x2 undecaprenyl diphosphate + Undecaprenyl diphosphate + H+ in the periplasm. O16 antigen polymerase (periplasm), no gene assigned.
- (O16 antigen)x3 undecaprenyl diphosphate + O16 antigen undecaprenyl diphosphate → Undecaprenyl diphosphate + (O16 antigen)x4 undecaprenyl diphosphate + H+ in the periplasm. O16 antigen polymerase (periplasm), no gene assigned.
- DTDP-L-rhamnose + Kdo-phospho-heptosyl-phospho-heptosyl-heptosyl-kdo2-lipidA → H+ + Inner core oligosaccharide lipid A (E coli) + DTDP C10H13N2O11P2 in the cytosol. Rhamnosyltransferase I (LPS core biosynthesis), no gene assigned.
- Inner core oligosaccharide lipid A (E coli) + UDPglucose → H+ + UDP C9H11N2O12P2 + Glucosyl-inner core oligosaccharide lipid A in the cytosol. Glucosyltransferase I (LPS core synthesis), no gene assigned.
- Glucosyl-inner core oligosaccharide lipid A + UDPglucose → H+ + Galactosyl-glucosyl-inner core oligosaccharide lipid A + UDP C9H11N2O12P2 in the cytosol. Galactosyltransferase I (LPS core synthesis), no gene assigned.
- Galactosyl-glucosyl-inner core oligosaccharide lipid A + UDPglucose → H+ + Glucosyl-galactosyl-glucosyl-inner core oligosaccharide lipid A + UDP C9H11N2O12P2 in the cytosol. Glucosyltransferase II (LPS core synthesis), no gene assigned.
- Glucosyl-galactosyl-glucosyl-inner core oligosaccharide lipid A + UDPglucose → H+ + Glucosyl-glucosyl-galactosyl-glucosyl-inner core oligosaccharide lipid A + UDP C9H11N2O12P2 in the cytosol. Glucosyltransferase III (LPS core synthesis), no gene assigned.
- adphep-LD + Glucosyl-glucosyl-galactosyl-glucosyl-inner core oligosaccharide lipid A → ADP C10H12N5O10P2 + H+ + Core oligosaccharide lipid A in the cytosol. Heptosyltransferase IV (LPS core synthesis) (EC 2.4.1.56), no gene assigned.
- Sedoheptulose 7-phosphate → D-Glycero-D-manno-heptose 7-phosphate in the cytosol. Sedoheptulose 7-phosphate isomerase (EC 5.3.1.28), no gene assigned.
- ATP C10H12N5O13P3 + D-Glycero-D-manno-heptose 7-phosphate → ADP C10H12N5O10P2 + H+ + D-Glycero-D-manno-heptose 1,7-bisphosphate in the cytosol. D-glycero-D-manno-heptose 7-phosphate kinase, no gene assigned.
- D-Glycero-D-manno-heptose 1,7-bisphosphate + H2O → D-Glycero-D-manno-heptose 1-phosphate + Phosphate in the cytosol. D-glycero-D-manno-heptose 1,7-bisphosphate phosphatase, no gene assigned.
- ATP C10H12N5O13P3 + D-Glycero-D-manno-heptose 1-phosphate + H+ → Diphosphate + adphep-DD in the cytosol. D-glycero-D-manno-hepose 1-phosphate adenyltransferase (EC 2.7.7.70), no gene assigned.
- adphep-DD → adphep-LD in the cytosol. ADP-D-glycero-D-manno-heptose epimerase (EC 5.1.3.20), no gene assigned.
- glu-L + UDP-4-keto-pyranose ⇌ Uridine 5''-diphospho-{beta}-4-deoxy-4-amino-L-arabinose + 2-Oxoglutarate in the cytosol. UDP-4''-ketopentose:UDP-4-amino-4-deoxy-L-arabinose aminotransferase (EC 2.6.1.87), no gene assigned.
- H2O + Undecaprenyl phosphate-4-amino-4-formyl-L-arabinose → Undecaprenyl phosphate-4-amino-4-deoxy-L-arabinose + Formate in the cytosol. Undecaprenyl phosphate-L-Ara4FN formylase, no gene assigned.